bin21.fa_assembly.RAST.mdl (vicru93/Community-scale-metabolic-modelling-in-AD): Citrate cycle (TCA cycle)
Organism: an organism or community that the file does not name
11 reactions and 27 genes.
The model file names no subsystems; reactions are grouped by the subsystem or pathway that their identifiers have in BiGG, VMH, KEGG or MetaCyc, so a group may be only a fragment of its pathway.

1. (S)-malate:NAD+ oxidoreductase (rxn00248_c0), EC 1.1.1.299, 1.1.1.37
   NAD + L-Malate <=> NADH + Oxaloacetate + H+  (cytosol)
   Genes: bin21.fa_assembly.RAST.CDS.1798_mRNA and bin21.fa_assembly.RAST.CDS.1798

2. acetyl-CoA:oxaloacetate C-acetyltransferase (thioester-hydrolysing) (rxn00256_c0), EC 4.1.3.7, 2.3.3.1, 2.3.3.16, 2.3.3.3
   H2O + Acetyl-CoA + Oxaloacetate => CoA + H+ + Citrate  (cytosol)
   Genes: bin21.fa_assembly.RAST.CDS.1267_mRNA and bin21.fa_assembly.RAST.CDS.1267

3. citrate hydro-lyase (cis-aconitate-forming) (rxn00974_c0), EC 4.2.1.3, 4.2.1.4
   Citrate <=> H2O + cis-Aconitate  (cytosol)
   Genes: bin21.fa_assembly.RAST.CDS.1269_mRNA and bin21.fa_assembly.RAST.CDS.1269

4. isocitrate hydro-lyase (cis-aconitate-forming) (rxn01388_c0), EC 4.2.1.3
   Isocitrate <=> H2O + cis-Aconitate  (cytosol)
   Genes: bin21.fa_assembly.RAST.CDS.1269_mRNA and bin21.fa_assembly.RAST.CDS.1269

5. (S)-malate hydro-lyase (fumarate-forming) (rxn00799_c0), EC 4.2.1.2
   L-Malate <=> H2O + Fumarate  (cytosol)
   Genes: (bin21.fa_assembly.RAST.CDS.2138 and bin21.fa_assembly.RAST.CDS.2138_mRNA) or (bin21.fa_assembly.RAST.CDS.2137_mRNA and bin21.fa_assembly.RAST.CDS.2137)

6. Isocitrate:NADP+ oxidoreductase (decarboxylating) (rxn01387_c0), EC 1.1.1.42
   NADP + Isocitrate <=> NADPH + H+ + Oxalosuccinate  (cytosol)
   Genes: bin21.fa_assembly.RAST.CDS.1268 and bin21.fa_assembly.RAST.CDS.1266 and bin21.fa_assembly.RAST.CDS.1268_mRNA and bin21.fa_assembly.RAST.CDS.1266_mRNA

7. oxalosuccinate carboxy-lyase (2-oxoglutarate-forming) (rxn00199_c0), EC 4.1.1.-, 1.1.1.42
   H+ + Oxalosuccinate => CO2 + 2-Oxoglutarate  (cytosol)
   Genes: bin21.fa_assembly.RAST.CDS.1268 and bin21.fa_assembly.RAST.CDS.1266 and bin21.fa_assembly.RAST.CDS.1268_mRNA and bin21.fa_assembly.RAST.CDS.1266_mRNA

8. 2-Oxoglutarate:Thiamin diphosphate 2-oxidoreductase(decarboxylating (rxn00441_c0), EC 1.2.4.2
   2-Oxoglutarate + TPP + H+ => CO2 + 3-Carboxy-1-hydroxypropyl-ThPP  (cytosol)
   Genes: bin21.fa_assembly.RAST.CDS.1458_mRNA and bin21.fa_assembly.RAST.CDS.1090 and bin21.fa_assembly.RAST.CDS.1090_mRNA and bin21.fa_assembly.RAST.CDS.1458

9. 3-Carboxy-1-hydroxypropyl-ThPP:lipoamde (rxn02376_c0), EC 1.2.4.2
   Lipoamide + 3-Carboxy-1-hydroxypropyl-ThPP <=> TPP + S-Succinyldihydrolipoamide  (cytosol)
   Genes: bin21.fa_assembly.RAST.CDS.1458_mRNA and bin21.fa_assembly.RAST.CDS.1090 and bin21.fa_assembly.RAST.CDS.1090_mRNA and bin21.fa_assembly.RAST.CDS.1458

10. succinyl-CoA:enzyme N6-(dihydrolipoyl)lysine S-succinyltransferase (rxn01872_c0), EC 2.3.1.61
   Succinyl-CoA + Dihydrolipoamide <=> CoA + S-Succinyldihydrolipoamide  (cytosol)
   Genes: bin21.fa_assembly.RAST.CDS.1457_mRNA and bin21.fa_assembly.RAST.CDS.1457

11. 2-oxoglutarate:ferredoxin oxidoreductase (decarboxylating) (rxn14048_c0), EC 1.2.7.3
   CoA + 2-Oxoglutarate + 2 Oxidizedferredoxin => CO2 + H+ + Succinyl-CoA + 2 Reducedferredoxin  (cytosol)
   Genes: bin21.fa_assembly.RAST.CDS.257 and bin21.fa_assembly.RAST.CDS.523 and bin21.fa_assembly.RAST.CDS.522 and bin21.fa_assembly.RAST.CDS.1382 and bin21.fa_assembly.RAST.CDS.525 and bin21.fa_assembly.RAST.CDS.1381 and bin21.fa_assembly.RAST.CDS.258

Genes: bin21.fa_assembly.RAST.CDS.1268, bin21.fa_assembly.RAST.CDS.1266, bin21.fa_assembly.RAST.CDS.1268_mRNA, bin21.fa_assembly.RAST.CDS.1266_mRNA, bin21.fa_assembly.RAST.CDS.1458_mRNA, bin21.fa_assembly.RAST.CDS.1090, bin21.fa_assembly.RAST.CDS.1090_mRNA, bin21.fa_assembly.RAST.CDS.1458, bin21.fa_assembly.RAST.CDS.1457_mRNA, bin21.fa_assembly.RAST.CDS.1457, bin21.fa_assembly.RAST.CDS.1798_mRNA, bin21.fa_assembly.RAST.CDS.1798, bin21.fa_assembly.RAST.CDS.2138, bin21.fa_assembly.RAST.CDS.2138_mRNA, bin21.fa_assembly.RAST.CDS.2137_mRNA, bin21.fa_assembly.RAST.CDS.2137, bin21.fa_assembly.RAST.CDS.1269_mRNA, bin21.fa_assembly.RAST.CDS.1269, bin21.fa_assembly.RAST.CDS.1267_mRNA, bin21.fa_assembly.RAST.CDS.1267, bin21.fa_assembly.RAST.CDS.257, bin21.fa_assembly.RAST.CDS.523, bin21.fa_assembly.RAST.CDS.522, bin21.fa_assembly.RAST.CDS.1382, bin21.fa_assembly.RAST.CDS.525, bin21.fa_assembly.RAST.CDS.1381, bin21.fa_assembly.RAST.CDS.258